Riboflavin metabolism in an organism or community that the file does not name
Subsystem of NT5020 (franciscozorrilla/melanie_screen_GEMs), a genome-scale metabolic model of an organism or community that the file does not name. It holds 3 reactions and 3 genes.
The model file names no subsystems; reactions are grouped by the subsystem or pathway that their identifiers have in BiGG, VMH, KEGG or MetaCyc, so a group may be only a fragment of its pathway.

- FMN + H2O → Phosphate + Riboflavin in the cytosol. ACP1 FMN (EC 3.1.3.2), encoded by NC_014370_1_1083.
- GTP + 3 H2O → Formate + 2 H+ + Diphosphate + 2 5 Diamino 6 hydroxy 4 5 phosphoribosylamino pyrimidine in the cytosol. GTP cyclohydrolase II, encoded by NC_014370_1_413.
- H+ + H2O + 2 5 Diamino 6 hydroxy 4 5 phosphoribosylamino pyrimidine → 5-Amino-6-(5'-phosphoribosylamino)uracil + Ammonium in the cytosol. Diaminohydroxyphosphoribosylaminopyrimidine deaminase, encoded by NC_014370_1_1305.

Genes: NC_014370_1_1083, NC_014370_1_1305, NC_014370_1_413